KBase model GCF_000648515.1: Transport, Vacuolar
Organism: Citrobacter freundii CFNIH1
3 reactions and 2 genes.
The model file names no subsystems; reactions are grouped by the subsystem or pathway that their identifiers have in BiGG, VMH, KEGG or MetaCyc, so a group may be only a fragment of its pathway.

- H2O [cytosol] -> H2O [extracellular space]. H2Ot5, no gene assigned.
- L-Glutamate [extracellular space] + H+ [extracellular space] <-> L-Glutamate [cytosol] + H+ [cytosol]. GLUt2, encoded by CFNIH1_RS07955.
- L-Lysine [cytosol] + H+ [extracellular space] <-> L-Lysine [extracellular space] + H+ [cytosol]. L-lysine transport out via proton antiport reversible, encoded by CFNIH1_RS23915.